1602169.0 (lanl/friendlyNets): Fatty acid biosynthesis
Organism: Prevotella pectinovora
36 reactions and 13 genes.
The model file names no subsystems; reactions are grouped by the subsystem or pathway that their identifiers have in BiGG, VMH, KEGG or MetaCyc, so a group may be only a fragment of its pathway.

1. (3R)-3-Hydroxybutanoyl-[acyl-carrier-protein] hydro-lyase, EC 2.3.1.85, 2.3.1.86, 4.2.1.58
   (R)-3-Hydroxyoctanoyl-[acyl-carrier protein] <=> (2E)-Octenoyl-[acp] + H2O  (cytosol)
   Genes: KIP64687.1

2. Octanoyl-[acyl-carrier protein]:malonyl-CoA C-acyltransferase(decarboxylating, oxoacyl- and enoyl-reducing), EC 1.3.1.9, 2.3.1.86
   NADH + H+ + (2E)-Octenoyl-[acp] => NAD + Octanoyl-ACP  (cytosol)
   Genes: KIP60207.1

3. fatty-acyl-ACP hydrolase, EC 3.1.2.-, 3.1.2.14
   Octanoyl-ACP + H2O => octanoate + H+ + ACP  (cytosol)
   Genes: KIP61683.1

4. [Acyl-carrier-protein] acetyltransferase
   hexadecanoyl-acp + CoA + H+ <=> Palmitoyl-CoA + ACP  (cytosol)
   Genes: KIP64943.1

5. Malonyl-CoA:[acyl-carrier-protein] S-malonyltransferase, EC 2.3.1.39, 2.3.1.85, 2.3.1.86
   Malonyl-CoA + H+ + ACP <=> CoA + Malonyl-acyl-carrierprotein-  (cytosol)
   Genes: KIP62495.1 or KIP64943.1

6. butyryl-[acyl-carrier protein]:malonyl-[acyl-carrier-protein] C-acyltransferase (decarboxylating), EC 2.3.1.179, 2.3.1.180, 2.3.1.41
   Butyryl-ACP + Malonyl-acyl-carrierprotein- => 3-Oxohexanoyl-[acp] + CO2 + ACP  (cytosol)
   Genes: KIP62493.1

7. (3R)-3-Hydroxyhexanoyl-[acyl-carrier-protein]:NADP+ oxidoreductase, EC 1.1.1.100, 2.3.1.85, 2.3.1.86
   D-3-Hydroxyhexanoyl-[acp] + NADP <=> NADPH + 3-Oxohexanoyl-[acp]  (cytosol)
   Genes: KIP62682.1

8. acetyl-CoA:[acyl-carrier-protein] S-acetyltransferase, EC 2.3.1.179, 2.3.1.180, 2.3.1.38
   Acetyl-CoA + ACP <=> CoA + Acetyl-ACP  (cytosol)
   Genes: KIP62495.1

9. Acyl-[acyl-carrier-protein]:malonyl-[acyl-carrier-protein] C-acyltransferase (decarboxylating), EC 2.3.1.179, 2.3.1.180, 2.3.1.41
   Acetyl-ACP + Malonyl-acyl-carrierprotein- => CO2 + Acetoacetyl-ACP + ACP  (cytosol)
   Genes: KIP62493.1

10. (3R)-3-Hydroxybutanoyl-[acyl-carrier protein]:NADP+ oxidoreductase, EC 1.1.1.100, 2.3.1.85, 2.3.1.86
   NADP + (R)-3-Hydroxybutanoyl-[acyl-carrier protein] <=> NADPH + Acetoacetyl-ACP  (cytosol)
   Genes: KIP62682.1

11. hexanoyl-[acyl-carrier protein]:malonyl-[acyl-carrier-protein] C-acyltransferase (decarboxylating), EC 2.3.1.179, 2.3.1.180, 2.3.1.41
   Hexanoyl-ACP + H+ + Malonyl-acyl-carrierprotein- => 3-oxooctanoyl-acp + CO2 + ACP  (cytosol)
   Genes: KIP62493.1

12. (3R)-3-Hydroxyoctanoyl-[acyl-carrier-protein]:NADP+ oxidoreductase, EC 1.1.1.100, 2.3.1.85, 2.3.1.86
   NADP + (R)-3-Hydroxyoctanoyl-[acyl-carrier protein] <=> NADPH + H+ + 3-oxooctanoyl-acp  (cytosol)
   Genes: KIP62682.1

13. FabH, EC 2.3.1.180
   Acetyl-CoA + Malonyl-acyl-carrierprotein- => Acetoacetyl-ACP + CoA + CO2  (cytosol)
   Genes: KIP64749.1

14. Decanoyl-[acyl-carrier protein]:malonyl-[acyl-carrier-protein] C-acyltransferase (decarboxylating), EC 2.3.1.179, 2.3.1.180, 2.3.1.41
   Decanoyl-ACP + Malonyl-acyl-carrierprotein- => 3-oxododecanoyl-acp + CO2 + ACP  (cytosol)
   Genes: KIP62493.1

15. (3R)-3-Hydroxydodecanoyl-[acyl-carrier-protein]:NADP+ oxidoreductase, EC 1.1.1.100, 2.3.1.85, 2.3.1.86
   D-3-Hydroxydodecanoyl-[acp] + NADP <=> NADPH + 3-oxododecanoyl-acp  (cytosol)
   Genes: KIP62682.1

16. dodecanoyl-[acyl-carrier-protein]:malonyl-[acyl-carrier-protein] C-acyltransferase (decarboxylating), EC 2.3.1.179, 2.3.1.180, 2.3.1.41
   Dodecanoyl-ACP + Malonyl-acyl-carrierprotein- => 3-oxotetradecanoyl-acp + CO2 + ACP  (cytosol)
   Genes: KIP62493.1

17. (3R)-3-Hydroxytetradecanoyl-[acyl-carrier-protein]:NADP+ oxidoreductase, EC 1.1.1.100, 2.3.1.85, 2.3.1.86
   NADP + HMA <=> NADPH + 3-oxotetradecanoyl-acp  (cytosol)
   Genes: KIP62682.1

18. Tetradecanoyl-[acyl-carrier protein]:malonyl-[acyl-carrier-protein] C-acyltransferase (decarboxylating), EC 2.3.1.179, 2.3.1.180, 2.3.1.41
   Myristoyl-ACP + Malonyl-acyl-carrierprotein- => CO2 + 3-oxohexadecanoyl-acp + ACP  (cytosol)
   Genes: KIP62493.1

19. (3R)-3-Hydroxypalmitoyl-[acyl-carrier-protein]:NADP+ oxidoreductase, EC 1.1.1.100, 2.3.1.85, 2.3.1.86
   R-3-hydroxypalmitoyl-acyl-carrierprotein- + NADP <=> 3-oxohexadecanoyl-acp + NADPH  (cytosol)
   Genes: KIP62682.1

20. Octanoyl-[acyl-carrier protein]:malonyl-[acyl-carrier-protein] C-acyltransferase (decarboxylating), EC 2.3.1.179, 2.3.1.180, 2.3.1.41
   Octanoyl-ACP + Malonyl-acyl-carrierprotein- => CO2 + 3-oxodecanoyl-acp + ACP  (cytosol)
   Genes: KIP62493.1

21. (3R)-3-Hydroxydecanoyl-[acyl-carrier-protein]:NADP+ oxidoreductase, EC 1.1.1.100, 2.3.1.85, 2.3.1.86
   (R)-3-Hydroxydecanoyl-[acyl-carrier protein] + NADP <=> 3-oxodecanoyl-acp + NADPH + H+  (cytosol)
   Genes: KIP62682.1

22. (3R)-3-Hydroxybutanoyl-[acyl-carrier-protein] hydro-lyase, EC 4.2.1.58
   (R)-3-Hydroxybutanoyl-[acyl-carrier protein] <=> But-2-enoyl-[acyl-carrier protein] + H2O  (cytosol)
   Genes: KIP64687.1

23. Butyryl-[acyl-carrier protein]:malonyl-CoA C-acyltransferase(decarboxylating, oxoacyl- and enoyl-reducing), EC 1.3.1.9, 2.3.1.86
   NADH + 2 H+ + But-2-enoyl-[acyl-carrier protein] => NAD + Butyryl-ACP  (cytosol)
   Genes: KIP60207.1

24. Decanoyl-[acyl-carrier protein]:malonyl-CoA C-acyltransferase(decarboxylating, oxoacyl- and enoyl-reducing), EC 1.3.1.9, 2.3.1.86
   (2E)-Decenoyl-[acp] + NADH + 2 H+ => NAD + Decanoyl-ACP  (cytosol)
   Genes: KIP60207.1

25. fatty-acyl-ACP hydrolase, EC 3.1.2.-, 3.1.2.14
   H2O + Decanoyl-ACP => Decanoate + H+ + ACP  (cytosol)
   Genes: KIP61683.1

26. (3R)-3-Hydroxybutanoyl-[acyl-carrier-protein] hydro-lyase, EC 2.3.1.85, 2.3.1.86, 4.2.1.58
   D-3-Hydroxyhexanoyl-[acp] <=> (2E)-Hexenoyl-[acp] + H2O  (cytosol)
   Genes: KIP64687.1

27. Hexanoyl-[acyl-carrier protein]:malonyl-CoA C-acyltransferase(decarboxylating, oxoacyl- and enoyl-reducing), EC 1.3.1.9, 2.3.1.86
   NADH + H+ + (2E)-Hexenoyl-[acp] => NAD + Hexanoyl-ACP  (cytosol)
   Genes: KIP60207.1

28. (3R)-3-Hydroxybutanoyl-[acyl-carrier-protein] hydro-lyase, EC 2.3.1.85, 2.3.1.86, 4.2.1.58
   D-3-Hydroxydodecanoyl-[acp] <=> H2O + (2E)-Dodecenoyl-[acp]  (cytosol)
   Genes: KIP64687.1

29. Dodecanoyl-[acyl-carrier protein]:malonyl-CoA C-acyltransferase(decarboxylating, oxoacyl- and enoyl-reducing), EC 1.3.1.9, 2.3.1.86
   (2E)-Dodecenoyl-[acp] + NADH + 2 H+ => Dodecanoyl-ACP + NAD  (cytosol)
   Genes: KIP60207.1

30. Dodecanoyl-[acyl-carrier-protein] hydrolase, EC 3.1.2.14, 3.1.2.21
   H2O + Dodecanoyl-ACP => ddca + H+ + ACP  (cytosol)
   Genes: KIP61683.1

31. Acetyl-CoA:carbon-dioxide ligase (ADP-forming), EC 6.4.1.2
   ATP + Acetyl-CoA + H2CO3 => ADP + Phosphate + H+ + Malonyl-CoA  (cytosol)
   Genes: KIP60606.1 or KIP62318.1 or KIP63072.1

32. Tetradecanoyl-[acyl-carrier protein]:malonyl-CoA C-acyltransferase(decarboxylating, oxoacyl- and enoyl-reducing), EC 1.3.1.9, 2.3.1.86
   (2E)-Tetradecenoyl-[acp] + NADH + 2 H+ => NAD + Myristoyl-ACP  (cytosol)
   Genes: KIP60207.1

33. (3R)-3-Hydroxypalmitoyl-[acyl-carrier-protein] hydro-lyase, EC 2.3.1.85, 2.3.1.86, 4.2.1.61
   R-3-hydroxypalmitoyl-acyl-carrierprotein- <=> H2O + (2E)-Hexadecenoyl-[acp]  (cytosol)
   Genes: KIP64687.1

34. Hexadecanoyl-[acyl-carrier protein]:malonyl-CoA C-acyltransferase(decarboxylating, oxoacyl- and enoyl-reducing), EC 1.3.1.9, 2.3.1.86
   (2E)-Hexadecenoyl-[acp] + NADH + H+ => NAD + hexadecanoyl-acp  (cytosol)
   Genes: KIP60207.1

35. Oleoyl-[acyl-carrier-protein] hydrolase, EC 2.3.1.85, 3.1.2.14
   H2O + hexadecanoyl-acp => Palmitate + ACP  (cytosol)
   Genes: KIP61683.1

36. Palmitate:CoA ligase (AMP-forming), EC 6.2.1.3
   ATP + CoA + Palmitate => PPi + AMP + H+ + Palmitoyl-CoA  (cytosol)
   Genes: KIP64696.1 or KIP61119.1